Galactose metabolism in Haemophilus influenzae (strain R2846 / 12)
Subsystem of Path2Models BMID000000142632, a genome-scale metabolic model of Haemophilus influenzae (strain R2846 / 12). It holds 9 reactions and 5 genes.
The model assigns no subsystems; reactions are grouped by the KEGG pathway of their KEGG reaction, so a group may be only a fragment of its pathway. Arrows are two-way because the pipeline did not curate directions.

- H(+) + diphosphate(3-) + UDP-D-glucose(2-) ⇌ H(+) + UTP (3-) + alpha-D-glucose 1-phosphate(2-) in the intracellular. UTP:alpha-D-glucose-1-phosphate uridylyltransferase (EC 2.7.7.9), encoded by R2846_1515.
- alpha-D-galactose 1-phosphate(2-) + UDP-D-glucose(2-) ⇌ alpha-D-glucose 1-phosphate(2-) + UDP-alpha-D-galactose in the intracellular. UDP-glucose:alpha-D-galactose-1-phosphate uridylyltransferase (EC 2.7.7.12), encoded by R2846_1507.
- UDP-D-glucose(2-) ⇌ UDP-alpha-D-galactose in the intracellular. UDP-glucose 4-epimerase (EC 5.1.3.2), encoded by R2846_0226.
- H(+) + diphosphate(3-) + UDP-alpha-D-galactose ⇌ H(+) + UTP (3-) + alpha-D-galactose 1-phosphate(2-) in the intracellular. UTP:alpha-D-galactose-1-phosphate uridylyltransferase (EC 2.7.7.10), encoded by R2846_1507.
- H(+) + alpha-D-galactose 1-phosphate(2-) + ADP ⇌ ATP + D-galactopyranose in the intracellular. ATP:D-galactose 1-phosphotransferase (EC 2.7.1.6), encoded by R2846_1508.
- 2 H(+) + D-tagatose 1,6-bisphosphate + UDP ⇌ UTP (3-) + D-tagatofuranose 6-phosphate(2-) in the intracellular. UTP:D-Tagatose 6-phosphate 1-phosphotransferase (EC 2.7.1.11), encoded by R2846_1329.
- H(+) + D-tagatose 1,6-bisphosphate + ADP ⇌ ATP + D-tagatofuranose 6-phosphate(2-) in the intracellular. ATP:D-tagatose-6-phosphate 1-phosphotransferase (EC 2.7.1.11, 2.7.1.144, 2.7.1.145, 2.7.1.56), encoded by R2846_1329.
- 2 H(+) + D-tagatose 1,6-bisphosphate + CDP ⇌ CTP(3-) + D-tagatofuranose 6-phosphate(2-) in the intracellular. CTP:D-Tagatose 6-phosphate 1-phosphotransferase (EC 2.7.1.11), encoded by R2846_1329.
- 2 H(+) + D-tagatose 1,6-bisphosphate + IDP ⇌ ITP(3-) + D-tagatofuranose 6-phosphate(2-) in the intracellular. ITP:D-Tagatose 6-phosphate 1-phosphotransferase (EC 2.7.1.11), encoded by R2846_1329.